Beta-alanine metabolism in Homo sapiens
Subsystem of blankName (saracardoso/Metabolic_Models), a genome-scale metabolic model of Homo sapiens. It holds 13 reactions and 19 genes.

- H2O + O2 + spermine => 3-amino-propanal + H2O2 + spermidine in the cytosol. MAR04078 (EC 1.5.3.17), encoded by SMOX.
- 3-amino-propanal + H2O + NADP+ => beta-alanine + 2 H+ + NADPH in the cytosol. MAR04079 (EC 1.2.1.3), encoded by ALDH3A2 or ALDH2 or ALDH1B1 or ALDH9A1 or ALDH7A1.
- ATP + beta-alanine + histidine => AMP + carnosine + H+ + PPi in the cytosol. MAR04425 (EC 6.3.2.11), encoded by CARNS1. PMID 448355, 487087.
- carnosine + H2O => beta-alanine + histidine in the cytosol. MAR04427 (EC 3.4.13.3, 3.4.13.20), encoded by CNDP2 or CNDP1. PMID 2334521, 4026801.
- 3-amino-propanal + H2O + NAD+ => beta-alanine + 2 H+ + NADH in the cytosol. MAR07993 (EC 1.2.1.3), encoded by ALDH3A2 or ALDH2 or ALDH1B1 or ALDH9A1 or ALDH7A1. Closed in the default model.
- H2O + O2 + spermidine => 1,3-diaminopropane + 4-aminobutanal + H2O2 in the cytosol. MAR07991, no gene assigned.
- 1,3-diaminopropane + H2O + O2 => 3-amino-propanal + H+ + H2O2 + NH3 in the cytosol. MAR07992 (EC 1.4.3.6, 1.4.3.21, 1.4.3.22), encoded by AOC1 or AOC3 or AOC2. Closed in the default model.
- 1,3-diaminopropane + H2O + O2 => 3-amino-propanal + H2O2 + NH4+ in the cytosol. 1, 3-Diaminopropane:Oxygen Oxidoreductase (Deaminating) (EC 1.4.3.6), encoded by AOC1 or AOC3 or AOC2. PMID 15035803, 8920635, 9653080. Closed in the default model.
- 4-aminobutanal + H2O + NAD+ => 4-aminobutyrate + 2 H+ + NADH in the cytosol. MAR04689, encoded by ALDH9A1.
- aspartate + H+ => beta-alanine + CO2 in the cytosol. MAR04174 (EC 4.1.1.11, 4.1.1.15), encoded by GAD1 or GAD2. PMID 10411630, 12887686, 1516767, 2878977, 6387051, 6707648. Closed in the default model.
- 3-oxopropanoate + glutamate <=> AKG + beta-alanine in the mitochondria. MAR04330 (EC 2.6.1.55, 2.6.1.19), encoded by ABAT. PMID 10447691, 23842, 3113494, 3132542, 4154214, 4719123, 7851425.
- 3-ureidopropionate + H+ + H2O => beta-alanine + CO2 + NH3 in the cytosol. MAR04347 (EC 3.5.1.6), encoded by UPB1. PMID 10542323, 15638804, 3678231. Closed in the default model.
- acrylyl-CoA + H2O <=> 3-hydroxypropionyl-CoA in the mitochondria. MAR04735 (EC 4.2.1.17), encoded by HADHA and EHHADH and ECHS1. PMID 10671535.